Lactobacillus plantarum strain 8 RA-3 (Tjmoutinho/Lactobacillus): Galactose metabolism
Organism: Lactiplantibacillus plantarum
16 reactions and 21 genes.
The model file names no subsystems; reactions are grouped by the subsystem or pathway that their identifiers have in BiGG, VMH, KEGG or MetaCyc, so a group may be only a fragment of its pathway.

- UDP-glucose <=> UDP-galactose in the cytosol. UDPglucose 4-epimerase (EC 5.1.3.2), encoded by 1590_._172_._peg_._1786 or 1590_._172_._peg_._23 or 1590_._172_._peg_._2692 or 1590_._172_._peg_._422.
- UDP-galactose <=> UDP-D-galacto-1,4-furanose in the cytosol. UDP-D-galactopyranose furanomutase (EC 5.4.99.9), encoded by 1590_._172_._peg_._438 or 1590_._172_._peg_._737.
- UTP + D-Galactose 1-phosphate <=> PPi + UDP-galactose in the cytosol. UTP:alpha-D-galactose-1-phosphate uridylyltransferase (EC 2.7.7.10), encoded by 1590_._172_._peg_._2267 or 1590_._172_._peg_._2693.
- 6-Phospho-D-galactose <=> D-Tagatose 6-phosphate in the cytosol. D-Galactose 6-phosphate ketol-isomerase (EC 5.3.1.26), encoded by 1590_._172_._peg_._2624.
- UTP + D-Tagatose 6-phosphate <=> UDP + H+ + D-Tagatose 1,6-biphosphate in the cytosol. UTP:D-Tagatose 6-phosphate 1-phosphotransferase (EC 2.7.1.11), encoded by 1590_._172_._peg_._1556 or 1590_._172_._peg_._295.
- CTP + D-Tagatose 6-phosphate <=> H+ + CDP + D-Tagatose 1,6-biphosphate in the cytosol. CTP:D-Tagatose 6-phosphate 1-phosphotransferase (EC 2.7.1.11), encoded by 1590_._172_._peg_._1556 or 1590_._172_._peg_._295.
- ATP + D-Tagatose 6-phosphate <=> ADP + H+ + D-Tagatose 1,6-biphosphate in the cytosol. ATP:D-tagatose-6-phosphate 1-phosphotransferase (EC 2.7.1.11, 2.7.1.144, 2.7.1.56), encoded by 1590_._172_._peg_._1796 or 1590_._172_._peg_._1968 or (1590_._172_._peg_._1556 or 1590_._172_._peg_._295) or 1590_._172_._peg_._2691.
- ITP + D-Tagatose 6-phosphate <=> H+ + IDP + D-Tagatose 1,6-biphosphate in the cytosol. ITP:D-Tagatose 6-phosphate 1-phosphotransferase (EC 2.7.1.11), encoded by 1590_._172_._peg_._1556 or 1590_._172_._peg_._295.
- NAD + Galactitol 1-phosphate <=> NADH + H+ + D-Tagatose 6-phosphate in the cytosol. Galactitol-1-phosphate:NAD oxidoreductase (EC 1.1.1.-, 1.1.1.251), encoded by 1590_._172_._peg_._2633 or 1590_._172_._peg_._2633.
- H2O + Stachyose => Galactose + Melitose in the cytosol. a-galactosidase (stachyose) (EC 3.2.1.22), encoded by 1590_._172_._peg_._2688.
- H2O + Melibiose <=> D-Glucose + Galactose in the cytosol. melibiose galactohydrolase (EC 3.2.1.22), encoded by 1590_._172_._peg_._2688.
- ATP + Galactose <=> ADP + H+ + D-Galactose 1-phosphate in the cytosol. ATP:D-galactose 1-phosphotransferase (EC 2.7.1.6), encoded by 1590_._172_._peg_._2691.
- H2O + Melitose => Sucrose + Galactose in the cytosol. Raffinose galactohydrolase (EC 3.2.1.22), encoded by 1590_._172_._peg_._2688.
- H2O + Sucrose => D-Glucose + D-Fructose in the cytosol. sucrose glucohydrolase (EC 3.2.1.10, 3.2.1.20, 3.2.1.48), encoded by (1590_._172_._peg_._544 or 1590_._172_._peg_._558 or 1590_._172_._peg_._561) or 1590_._172_._peg_._823.
- 2-Dehydro-3-deoxy-D-galactonate 6-phosphate <=> Pyruvate + Glyceraldehyde3-phosphate in the cytosol. 2-dehydro-3-deoxy-D-galactonate-6-phosphate D-glyceraldehyde-3-phosphate-lyase (pyruvate-forming) (EC 4.1.2.21, 4.1.2.55), encoded by 1590_._172_._peg_._2238.
- H2O + Manninotriose => Galactose + Melibiose in the cytosol. rxn03838 (EC 3.2.1.22), encoded by 1590_._172_._peg_._2688.

Genes: 1590_._172_._peg_._1556, 1590_._172_._peg_._295, 1590_._172_._peg_._1796, 1590_._172_._peg_._1968, 1590_._172_._peg_._2691, 1590_._172_._peg_._1786, 1590_._172_._peg_._23, 1590_._172_._peg_._2692, 1590_._172_._peg_._422, 1590_._172_._peg_._544, 1590_._172_._peg_._558, 1590_._172_._peg_._561, 1590_._172_._peg_._823, 1590_._172_._peg_._438, 1590_._172_._peg_._737, 1590_._172_._peg_._2624, 1590_._172_._peg_._2688, 1590_._172_._peg_._2633, 1590_._172_._peg_._2267, 1590_._172_._peg_._2693, 1590_._172_._peg_._2238